Organism: Homo sapiens
Category: Metabolite Pathway / Metabolic

## Summary
A triglyceride (TG, triacylglycerol, TAG, or triacylglyceride) is an ester derived from glycerol and three fatty acids. Triglycerides are the main constituents of body fat in humans and other animals, as well as vegetable fat. They are also present in the blood to enable the bidirectional transference of adipose fat and blood glucose from the liver, and are a major component of human skin oils. (Wikipedia) De novo biosynthesis of triglycerides is also known as the phosphatidic acid pathway, and it is mainly associated with the liver and adipose tissue. All membrane-localized enzymes are coloured dark green in the image. First, dihydroxyacetone phosphate (or glycerone phosphate) from glycolysis is used by the cytosolic enzyme glycerol-3-phosphate dehydrogenase [NAD(+)] to synthesize sn-glycerol 3-phosphate. Second, the mitochondrial outer membrane enzyme glycerol-3-phosphate acyltransferase esterifies an acyl-group to the sn-1 position of sn-glycerol 3-phosphate to form 1-acyl-sn-glycerol 3-phosphate (lysophosphatidic acid or LPA). The next three steps are localized to the endoplasmic reticulum membrane. The enzyme 1-acyl-sn-glycerol-3-phosphate acyltransferase converts LPA into phosphatidic acid (1,2-diacyl-sn-glycerol 3-phosphate) by esterifying an acyl-group to the sn-2 position of the glycerol backbone. Next, magnesium-dependent phosphatidate phosphatase catalyzes the conversion of phosphatidic acid into diacylglycerol. Last, the enzyme diacylglycerol O-acyltransferase synthesizes triacylglycerol from diacylglycerol and a fatty acyl-CoA.

## Steps
1. NADH + Dihydroxyacetone phosphate + Hydrogen Ion => NAD + Glycerol 3-phosphate; catalyst: Glycerol-3-phosphate dehydrogenase [NAD(+)], cytoplasmic (GPD1)
2. Pentadecanoyl-CoA + Glycerol 3-phosphate => Coenzyme A + LPA(15:0/0:0); catalyst: Glycerol-3-phosphate acyltransferase 1, mitochondrial (GPAM)
3. alpha-Linolenoyl-CoA + LPA(15:0/0:0) => Coenzyme A + PA(15:0/18:3(9Z,12Z,15Z)); catalyst: 1-acyl-sn-glycerol-3-phosphate acyltransferase alpha (AGPAT1)
4. Water + PA(15:0/18:3(9Z,12Z,15Z)) => DG(15:0/18:3(9Z,12Z,15Z)/0:0) + Phosphate; catalyst: Phosphatidate phosphatase LPIN1 (LPIN1)
5. Eicosanoyl-CoA + DG(15:0/18:3(9Z,12Z,15Z)/0:0) => Coenzyme A + TG(15:0/18:3(9Z,12Z,15Z)/20:0); catalyst: Diacylglycerol O-acyltransferase 1 (DGAT1)

## Linked pathways
Glycolysis via Dihydroxyacetone phosphate

## Proteins
Glycerol-3-phosphate acyltransferase 1, mitochondrial (GPAM, Q9HCL2); Glycerol-3-phosphate dehydrogenase [NAD(+)], cytoplasmic (GPD1, P21695); 1-acyl-sn-glycerol-3-phosphate acyltransferase alpha (AGPAT1, Q99943); Diacylglycerol O-acyltransferase 1 (DGAT1, O75907); Phosphatidate phosphatase LPIN1 (LPIN1, Q14693)

## Metabolites
Coenzyme A; DG(15:0/18:3(9Z,12Z,15Z)/0:0); Dihydroxyacetone phosphate; Eicosanoyl-CoA; Glycerol 3-phosphate; Hydrogen Ion; LPA(15:0/0:0); NAD; NADH; PA(15:0/18:3(9Z,12Z,15Z)); Pentadecanoyl-CoA; Phosphate; TG(15:0/18:3(9Z,12Z,15Z)/20:0); Water; alpha-Linolenoyl-CoA

## References
PMID 18238778, PMID 21873652, PMID 16214399, PMID 8944226, PMID 24549054, PMID 7772607, PMID 14702039, PMID 17974005

Pathway: De Novo Triacylglycerol Biosynthesis TG(15:0/18:3(9Z,12Z,15Z)/20:0) (SMP0017461, PW018336)